Model Exported from COBRA Toolbox (pwendering/COMMIT): Transport (part 2 of 2)
Organism: an organism or community that the file does not name
316 reactions and 196 genes.
The model file names no subsystems; reactions are grouped by the subsystem or pathway that their identifiers have in BiGG, VMH, KEGG or MetaCyc, so a group may be only a fragment of its pathway.

135. MNXR102555_e
   H2O [cytosol] + ATP [cytosol] + Phosphatidylglycerophosphate (dioctadecanoyl, n-C18:0) [cytosol] → H+ [cytosol] + ADP [cytosol] + Phosphate [cytosol] + Phosphatidylglycerophosphate (dioctadecanoyl, n-C18:0) [extracellular space]
   Genes: Soil763|Soil763.peg.2118 or Soil763|Soil763.peg.2169 or Soil763|Soil763.peg.240

136. MNXR102558_e
   H2O [cytosol] + ATP [cytosol] + Phosphatidylglycerophosphate (dioctadec-11-enoyl, n-C18:1) [cytosol] → H+ [cytosol] + ADP [cytosol] + Phosphate [cytosol] + Phosphatidylglycerophosphate (dioctadec-11-enoyl, n-C18:1) [extracellular space]
   Genes: Soil763|Soil763.peg.2118 or Soil763|Soil763.peg.2169 or Soil763|Soil763.peg.240

137. MNXR102624_e
   H2O [cytosol] + Protoheme [cytosol] + ATP [cytosol] → H+ [cytosol] + ADP [cytosol] + Phosphate [cytosol] + Protoheme [extracellular space]
   Genes: Soil763|Soil763.peg.2170 or (Soil763|Soil763.peg.127 and Soil763|Soil763.peg.2244)

138. MNXR102870_e
   H2O [cytosol] + ATP [cytosol] + Phosphate [extracellular space] → H+ [cytosol] + ADP [cytosol] + 2 Phosphate [cytosol]
   Genes: Soil763|Soil763.peg.369 or Soil763|Soil763.peg.370

139. MNXR102872_e
   H+ [extracellular space] + Phosphate [extracellular space] ⇌ H+ [cytosol] + Phosphate [cytosol]
   Genes: Soil763|Soil763.peg.368

140. MNXR103387_e
   Pyruvate [extracellular space] + Sodium [extracellular space] → Pyruvate [cytosol] + Sodium [cytosol]
   Genes: Soil763|Soil763.peg.2927

141. MNXR104351_e
   H2O [cytosol] + ATP [cytosol] + L-Serine [extracellular space] → H+ [cytosol] + L-Serine [cytosol] + ADP [cytosol] + Phosphate [cytosol]
   Genes: Soil763|Soil763.peg.2742 and Soil763|Soil763.peg.2743 and Soil763|Soil763.peg.2744 and Soil763|Soil763.peg.2745 and Soil763|Soil763.peg.2746

142. MNXR104352_e
   H+ [extracellular space] + L-Serine [extracellular space] ⇌ H+ [cytosol] + L-Serine [cytosol]
   Genes: Soil763|Soil763.peg.2216

143. MNXR104466_e
   H+ [extracellular space] + Sulfate [extracellular space] → H+ [cytosol] + Sulfate [cytosol]
   Genes: Soil763|Soil763.peg.1197 or Soil763|Soil763.peg.287 or Soil763|Soil763.peg.469

144. MNXR104655_e
   H2O [cytosol] + ATP [cytosol] + Sulfate [extracellular space] → H+ [cytosol] + Sulfate [cytosol] + ADP [cytosol] + Phosphate [cytosol]
   Genes: Soil763|Soil763.peg.1998 or Soil763|Soil763.peg.2705 or Soil763|Soil763.peg.538 or Soil763|Soil763.peg.809 or Soil763|Soil763.peg.811 or (Soil763|Soil763.peg.809 and Soil763|Soil763.peg.811)

145. MNXR104805_e
   NADH [cytosol] + NADP+ [cytosol] + 2 H+ [extracellular space] → 2 H+ [cytosol] + NADPH [cytosol] + NAD+ [cytosol]
   Genes: Soil763|Soil763.peg.3047

146. MNXR105155_e
   H2O [cytosol] + ATP [cytosol] + Urea [extracellular space] → H+ [cytosol] + Urea [cytosol] + ADP [cytosol] + Phosphate [cytosol]
   Genes: Soil763|Soil763.peg.2746 and Soil763|Soil763.peg.2996 and Soil763|Soil763.peg.2998

147. MNXR105156_e
   Urea [extracellular space] ⇌ Urea [cytosol]
   Genes: Soil763|Soil763.peg.2295

148. MNXR100753_c
   2 H+ [cytosol] + H2 [cytosol] + Ubiquinone-8 [cytosol] → Ubiquinol-8 [cytosol] + 2 H+ [extracellular space]
   Genes: Soil763|Soil763.peg.2656 and Soil763|Soil763.peg.1198

149. MNXR136581_c
   H+ [cytosol] + Diphosphate [cytosol] → H+ [extracellular space] + PPi [extracellular space]
   Genes: Soil763|Soil763.peg.2502 or Soil763|Soil763.peg.368

150. MNXR96495_c
   H2O [cytosol] + ATP [cytosol] + Cd2 plus [cytosol] → H+ [cytosol] + ADP [cytosol] + Phosphate [cytosol] + Cd2 plus [extracellular space]
   Genes: Soil763|Soil763.peg.572

151. MNXR96498_c
   Cd2 plus [cytosol] + H+ [extracellular space] + Potassium [extracellular space] ⇌ H+ [cytosol] + Potassium [cytosol] + Cd2 plus [extracellular space]
   Genes: Soil763|Soil763.peg.247 or Soil763|Soil763.peg.675

152. MNXR100939_e
   Potassium [cytosol] + H+ [extracellular space] → H+ [cytosol] + Potassium [extracellular space]
   Genes: Soil763|Soil763.peg.2913 or Soil763|Soil763.peg.742

153. MNXR134967_e
   H+ [extracellular space] + Potassium [extracellular space] + Cadmium [cytosol] → H+ [cytosol] + Potassium [cytosol] + Cadmium [extracellular space]
   Genes: Soil763|Soil763.peg.1782 or Soil763|Soil763.peg.3044 or (Soil763|Soil763.peg.1782 and Soil763|Soil763.peg.3044)

154. MNXR135740_e
   Cadmium [extracellular space] → Cadmium [cytosol]

155. MNXR134966_e
   H2O [cytosol] + ATP [cytosol] + Cadmium [cytosol] → H+ [cytosol] + ADP [cytosol] + Phosphate [cytosol] + Cadmium [extracellular space]
   Genes: Soil763|Soil763.peg.278

156. MNXR135739_e
   H+ [extracellular space] + Cadmium [cytosol] → H+ [cytosol] + Cadmium [extracellular space]
   Genes: Soil763|Soil763.peg.247

157. MNXR101907_e
   Potassium [cytosol] + Sodium [extracellular space] → Sodium [cytosol] + Potassium [extracellular space]
   Genes: Soil763|Soil763.peg.741

158. MNXR96822_e
   Co2+ [cytosol] + H+ [extracellular space] + Potassium [extracellular space] → H+ [cytosol] + Potassium [cytosol] + Co2+ [extracellular space]
   Genes: Soil763|Soil763.peg.1782 or Soil763|Soil763.peg.3044 or (Soil763|Soil763.peg.1782 and Soil763|Soil763.peg.3044)

159. MNXR96862_e
   H2O [cytosol] + ATP [cytosol] + Co2+ [extracellular space] → H+ [cytosol] + ADP [cytosol] + Phosphate [cytosol] + Co2+ [cytosol]
   Genes: Soil763|Soil763.peg.758 or (Soil763|Soil763.peg.2482 and Soil763|Soil763.peg.759) or (Soil763|Soil763.peg.758 and Soil763|Soil763.peg.759)

160. MNXR96819_e
   H2O [cytosol] + ATP [cytosol] + Co2+ [cytosol] → H+ [cytosol] + ADP [cytosol] + Phosphate [cytosol] + Co2+ [extracellular space]
   Genes: Soil763|Soil763.peg.278

161. MNXR96821_e
   Co2+ [extracellular space] → Co2+ [cytosol]

162. MNXR96820_e
   Co2+ [cytosol] + H+ [extracellular space] → H+ [cytosol] + Co2+ [extracellular space]
   Genes: Soil763|Soil763.peg.247

163. MNXR99507_e
   Fe2+ [cytosol] + H+ [extracellular space] + Potassium [extracellular space] → H+ [cytosol] + Potassium [cytosol] + Fe2+ [extracellular space]
   Genes: Soil763|Soil763.peg.1782 or Soil763|Soil763.peg.3044 or (Soil763|Soil763.peg.1782 and Soil763|Soil763.peg.3044)

164. MNXR99504_e
   H2O [cytosol] + ATP [cytosol] + Fe2+ [extracellular space] → H+ [cytosol] + Fe2+ [cytosol] + ADP [cytosol] + Phosphate [cytosol]
   Genes: Soil763|Soil763.peg.1940

165. MNXR99502_e
   H2O [cytosol] + GTP [cytosol] + Fe2+ [extracellular space] → H+ [cytosol] + Fe2+ [cytosol] + GDP [cytosol] + Phosphate [cytosol]
   Genes: Soil763|Soil763.peg.1390

166. MNXR99501_e
   H+ [extracellular space] + Fe2+ [extracellular space] → H+ [cytosol] + Fe2+ [cytosol]
   Genes: Soil763|Soil763.peg.1657

167. MNXR100950_e
   Potassium [extracellular space] → Potassium [cytosol]
   Genes: Soil763|Soil763.peg.2639

168. MNXR100951_e
   H+ [extracellular space] + Potassium [extracellular space] → H+ [cytosol] + Potassium [cytosol]
   Genes: Soil763|Soil763.peg.1030 or Soil763|Soil763.peg.2638

169. MNXR138655_e
   Nickel [cytosol] + H+ [extracellular space] + Potassium [extracellular space] → H+ [cytosol] + Potassium [cytosol] + Nickel [extracellular space]
   Genes: Soil763|Soil763.peg.1782 or Soil763|Soil763.peg.3044 or (Soil763|Soil763.peg.1782 and Soil763|Soil763.peg.3044)

170. MNXR134803_e
   H2O [cytosol] + ATP [cytosol] + Nickel [extracellular space] → H+ [cytosol] + Nickel [cytosol] + ADP [cytosol] + Phosphate [cytosol]
   Genes: Soil763|Soil763.peg.2170 or Soil763|Soil763.peg.2450 or Soil763|Soil763.peg.644 or Soil763|Soil763.peg.927

171. MNXR135901_e
   Nickel [cytosol] + H+ [extracellular space] → H+ [cytosol] + Nickel [extracellular space]
   Genes: Soil763|Soil763.peg.247

172. MNXR105279_e
   Zinc [cytosol] + H+ [extracellular space] + Potassium [extracellular space] → H+ [cytosol] + Potassium [cytosol] + Zinc [extracellular space]
   Genes: Soil763|Soil763.peg.1782 or Soil763|Soil763.peg.3044 or (Soil763|Soil763.peg.1782 and Soil763|Soil763.peg.3044)

173. MNXR105281_e
   H2O [cytosol] + ATP [cytosol] + Zinc [extracellular space] → H+ [cytosol] + Zinc [cytosol] + ADP [cytosol] + Phosphate [cytosol]
   Genes: Soil763|Soil763.peg.1676 or Soil763|Soil763.peg.1905 or Soil763|Soil763.peg.543 or (Soil763|Soil763.peg.1363 and Soil763|Soil763.peg.1676) or (Soil763|Soil763.peg.1674 and Soil763|Soil763.peg.1675)

174. MNXR105277_e
   Zinc [cytosol] + H2O [cytosol] + ATP [cytosol] → H+ [cytosol] + ADP [cytosol] + Phosphate [cytosol] + Zinc [extracellular space]
   Genes: Soil763|Soil763.peg.278

175. MNXR105278_e
   Zinc [cytosol] + H+ [extracellular space] → H+ [cytosol] + Zinc [extracellular space]
   Genes: Soil763|Soil763.peg.247

176. MNXR96136_c
   ADP [cytosol] + Phosphate [cytosol] + 4 H+ [extracellular space] ⇌ 3 H+ [cytosol] + H2O [cytosol] + ATP [cytosol]
   Genes: Soil763|Soil763.peg.1716 and Soil763|Soil763.peg.1717 and Soil763|Soil763.peg.1718 and Soil763|Soil763.peg.1715 and Soil763|Soil763.peg.1714 and Soil763|Soil763.peg.1710

177. MNXR99525_c
   H2O [cytosol] + ATP [cytosol] + Fe3+ [extracellular space] → H+ [cytosol] + Fe3+ [cytosol] + ADP [cytosol] + Phosphate [cytosol]

178. MNXR101950_e
   Ammonium [extracellular space] → Ammonium [cytosol]
   Genes: Soil763|Soil763.peg.916 or Soil763|Soil763.peg.1850

179. MNXR123243_e
   5 H+ [cytosol] + 2 Ubiquinol [cytosol] + O2 [cytosol] → 2 Ubiquinone [cytosol] + 2 H2O [cytosol] + 5 H+ [extracellular space]
   Genes: Soil763|Soil763.peg.1745

180. export_MNXM1063
   2-Deoxy-D-ribose 1-phosphate [cytosol] → MNXM1063 [extracellular space]

181. export_MNXM10881
   Carbon monoxide [cytosol] → Carbon monoxide [extracellular space]

182. export_MNXM11
   Diphosphate [cytosol] → PPi [extracellular space]

183. export_MNXM132
   Dimethylallyl diphosphate [cytosol] → MNXM132 [extracellular space]

184. export_MNXM13
   CO2 [cytosol] → CO2 [extracellular space]

185. export_MNXM146119
   Ammonium hydroxide [cytosol] → MNXM146119 [extracellular space]

186. export_MNXM15
   Ammonium [cytosol] → Ammonium [extracellular space]

187. export_MNXM1617
   1-Pyrroline-5-carboxylate [cytosol] → MNXM1617 [extracellular space]

188. export_MNXM195
   H2 [cytosol] → MNXM195 [extracellular space]

189. export_MNXM1984
   Iminoglycine [cytosol] → MNXM1984 [extracellular space]

190. export_MNXM1
   H+ [cytosol] → H+ [extracellular space]

191. export_MNXM249
   Protoheme [cytosol] → Protoheme [extracellular space]

192. export_MNXM274
   Nicotinate [cytosol] → MNXM274 [extracellular space]

193. export_MNXM280
   Acetyl phosphate [cytosol] → MNXM280 [extracellular space]

194. export_MNXM301
   (S)-1-pyrroline-5-carboxylate [cytosol] → MNXM301 [extracellular space]

195. export_MNXM303
   Ethanol [cytosol] → MNXM303 [extracellular space]

196. export_MNXM310
   Methylglyoxal [cytosol] → MNXM310 [extracellular space]

197. export_MNXM322
   thiamine [cytosol] → MNXM322 [extracellular space]

198. export_MNXM34
   Farnesyl diphosphate [cytosol] → MNXM34 [extracellular space]

199. export_MNXM356
   Propionate [cytosol] → MNXM356 [extracellular space]

200. export_MNXM39
   Formate [cytosol] → Formate [extracellular space]

201. export_MNXM493
   3 Aminopropanal [cytosol] → MNXM493 [extracellular space]

202. export_MNXM4
   O2 [cytosol] → O2 [extracellular space]

203. export_MNXM541
   3-Phosphohydroxypyruvate [cytosol] → MNXM541 [extracellular space]

204. export_MNXM555
   Quinolinate [cytosol] → MNXM555 [extracellular space]

205. export_MNXM6396
   propan-1-ol [cytosol] → MNXM6396 [extracellular space]

206. export_MNXM770
   2,5-dioxopentanoate [cytosol] → MNXM770 [extracellular space]

207. export_MNXM789
   2-deoxy-alpha-D-ribose 1-phosphate [cytosol] → MNXM789 [extracellular space]

208. export_MNXM97048
   (4R)-4-hydroxy-2-oxoglutarate [cytosol] → MNXM97048 [extracellular space]

209. export_MNXM9
   Phosphate [cytosol] → Phosphate [extracellular space]

210. MNXR94994_e
   H+ [extracellular space] + 4-Aminobutanoate [extracellular space] → H+ [cytosol] + 4-Aminobutanoate [cytosol]
   Genes: Soil763|Soil763.peg.1763

211. MNXR100276_e
   4-Aminobutanoate [cytosol] + L-Glutamate [extracellular space] ⇌ L-Glutamate [cytosol] + 4-Aminobutanoate [extracellular space]

212. MNXR100300_e
   H+ [extracellular space] + L-Glutamate [extracellular space] ⇌ H+ [cytosol] + L-Glutamate [cytosol]
   Genes: Soil763|Soil763.peg.2845

213. export_MNXM89557
   L-Glutamate [cytosol] → L-Glutamate [extracellular space]

214. MNXR100299_e
   H2O [cytosol] + ATP [cytosol] + L-Glutamate [extracellular space] → H+ [cytosol] + ADP [cytosol] + L-Glutamate [cytosol] + Phosphate [cytosol]
   Genes: (Soil763|Soil763.peg.1112 and Soil763|Soil763.peg.1431) or (Soil763|Soil763.peg.3159 and Soil763|Soil763.peg.3160)

215. MNXR100285_e
   Sodium [extracellular space] + L-Glutamate [extracellular space] → Sodium [cytosol] + L-Glutamate [cytosol]
   Genes: Soil763|Soil763.peg.2845

216. MNXR95212_e
   Acetaldehyde [extracellular space] ⇌ Acetaldehyde [cytosol]
   Genes: none (spontaneous)

217. export_MNXM75
   Acetaldehyde [cytosol] → Acetaldehyde [extracellular space]

218. MNXR95429_e
   H+ [extracellular space] + Acetate [extracellular space] ⇌ H+ [cytosol] + Acetate [cytosol]
   Genes: Soil763|Soil763.peg.2845 or Soil763|Soil763.peg.2927

219. MNXR95430_e
   Acetate [extracellular space] + Sodium [extracellular space] ⇌ Acetate [cytosol] + Sodium [cytosol]
   Genes: Soil763|Soil763.peg.2927

220. export_MNXM26
   Acetate [cytosol] → Acetate [extracellular space]

221. MNXR95424_e
   H2O [cytosol] + ATP [cytosol] + R Acetoin C4H8O2 [extracellular space] → H+ [cytosol] + R Acetoin C4H8O2 [cytosol] + ADP [cytosol] + Phosphate [cytosol]
   Genes: Soil763|Soil763.peg.1403

222. MNXR95425_e
   H2O [cytosol] + ATP [cytosol] + R Acetoin C4H8O2 [cytosol] → H+ [cytosol] + ADP [cytosol] + Phosphate [cytosol] + R Acetoin C4H8O2 [extracellular space]
   Genes: Soil763|Soil763.peg.1403

223. MNXR95446_e
   H+ [extracellular space] + Adenine [extracellular space] ⇌ H+ [cytosol] + Adenine [cytosol]
   Genes: Soil763|Soil763.peg.254

224. export_MNXM168
   Adenine [cytosol] → Adenine [extracellular space]

225. MNXR95703_e
   H2O [cytosol] + ATP [cytosol] + L-Alanine [extracellular space] → H+ [cytosol] + L-Alanine [cytosol] + ADP [cytosol] + Phosphate [cytosol]
   Genes: (Soil763|Soil763.peg.2995 and Soil763|Soil763.peg.2997) or (Soil763|Soil763.peg.2997 and Soil763|Soil763.peg.580 and Soil763|Soil763.peg.581)

226. export_MNXM32
   L-Alanine [cytosol] → L-Alanine [extracellular space]

227. MNXR95704_e
   H+ [extracellular space] + L-Alanine [extracellular space] → H+ [cytosol] + L-Alanine [cytosol]
   Genes: Soil763|Soil763.peg.654

228. MNXR95912_e
   D Arabinose C5H10O5 [extracellular space] ⇌ D Arabinose C5H10O5 [cytosol]

229. MNXR97149_e
   D Arabinose C5H10O5 [cytosol] + H+ [extracellular space] → H+ [cytosol] + D Arabinose C5H10O5 [extracellular space]
   Genes: Soil763|Soil763.peg.2134 or Soil763|Soil763.peg.818

230. MNXR126447_e
   H2O [cytosol] + ATP [cytosol] + L-Arabinose [extracellular space] → H+ [cytosol] + L-Arabinose [cytosol] + ADP [cytosol] + Phosphate [cytosol]
   Genes: Soil763|Soil763.peg.1071

231. MNXR126355_e
   L-Arabinose [cytosol] + H+ [extracellular space] → H+ [cytosol] + L-Arabinose [extracellular space]
   Genes: Soil763|Soil763.peg.2134 or Soil763|Soil763.peg.3045

232. MNXR96074_e
   H+ [extracellular space] + Arsenate [extracellular space] ⇌ H+ [cytosol] + Arsenate [cytosol]
   Genes: Soil763|Soil763.peg.368

233. MNXR96075_e
   Arsenate [cytosol] + Sodium [extracellular space] → Sodium [cytosol] + Arsenate [extracellular space]
   Genes: Soil763|Soil763.peg.2548

234. MNXR96076_c
   Arsenate [cytosol] → Arsenate [extracellular space]
   Genes: Soil763|Soil763.peg.1174

235. MNXR96212_e
   H+ [extracellular space] + Beta-Alanine [extracellular space] → H+ [cytosol] + Beta-Alanine [cytosol]
   Genes: Soil763|Soil763.peg.654

236. export_MNXM144
   Beta-Alanine [cytosol] → Beta-Alanine [extracellular space]

237. MNXR96227_e
   H2O [cytosol] + ATP [cytosol] + Bicarbonate [extracellular space] → H+ [cytosol] + Bicarbonate [cytosol] + ADP [cytosol] + Phosphate [cytosol]
   Genes: Soil763|Soil763.peg.171

238. export_MNXM60
   Bicarbonate [cytosol] → Bicarbonate [extracellular space]

239. MNXR96434_e
   H2O [cytosol] + ATP [cytosol] + Calcium [extracellular space] → H+ [cytosol] + Calcium [cytosol] + ADP [cytosol] + Phosphate [cytosol]
   Genes: Soil763|Soil763.peg.2527

240. MNXR96435_e
   Calcium [cytosol] + H2O [cytosol] + ATP [cytosol] → H+ [cytosol] + ADP [cytosol] + Phosphate [cytosol] + Calcium [extracellular space]
   Genes: Soil763|Soil763.peg.2527

241. MNXR96438_e
   2 Calcium [cytosol] + H2O [cytosol] + ATP [cytosol] → ADP [cytosol] + Phosphate [cytosol] + H+ [extracellular space] + 2 Calcium [extracellular space]
   Genes: Soil763|Soil763.peg.3299

242. MNXR96760_e
   Cellobiose [extracellular space] → Cellobiose [cytosol]

243. export_MNXM1142
   Cellobiose [cytosol] → Cellobiose [extracellular space]

244. MNXR96912_e
   H2O [cytosol] + ATP [cytosol] + Chromate [extracellular space] → H+ [cytosol] + Chromate [cytosol] + ADP [cytosol] + Phosphate [cytosol]
   Genes: Soil763|Soil763.peg.543

245. MNXR96913_e
   Chromate [cytosol] + H+ [extracellular space] → H+ [cytosol] + Chromate [extracellular space]

246. MNXR96952_e
   H2O [cytosol] + ATP [cytosol] + Cu2+ [extracellular space] → H+ [cytosol] + Cu2+ [cytosol] + ADP [cytosol] + Phosphate [cytosol]
   Genes: Soil763|Soil763.peg.572

247. MNXR96950_e
   H2O [cytosol] + ATP [cytosol] + Cu2+ [cytosol] → H+ [cytosol] + ADP [cytosol] + Phosphate [cytosol] + Cu2+ [extracellular space]
   Genes: Soil763|Soil763.peg.377 or Soil763|Soil763.peg.572 or Soil763|Soil763.peg.573

248. MNXR97025_e
   H2O [cytosol] + ATP [cytosol] + L-Cysteine [extracellular space] → H+ [cytosol] + L-Cysteine [cytosol] + ADP [cytosol] + Phosphate [cytosol]
   Genes: Soil763|Soil763.peg.1111 and Soil763|Soil763.peg.439

249. MNXR97029_e
   L-Cysteine [cytosol] → L-Cysteine [extracellular space]
   Genes: Soil763|Soil763.peg.68

250. MNXR138359_e
   Phosphoenolpyruvate [cytosol] + D-Fructose [extracellular space] → D-Fructose 1-phosphate [cytosol] + Pyruvate [cytosol]
   Genes: Soil763|Soil763.peg.341 or Soil763|Soil763.peg.650 or (Soil763|Soil763.peg.341 and Soil763|Soil763.peg.342)

251. MNXR138360_e
   Phosphoenolpyruvate [cytosol] + D-Fructose [extracellular space] → Pyruvate [cytosol] + D-Fructose 6-phosphate [cytosol]
   Genes: Soil763|Soil763.peg.342

252. MNXR138362_e
   H+ [extracellular space] + D-Fructose [extracellular space] → H+ [cytosol] + D-Fructose [cytosol]
   Genes: Soil763|Soil763.peg.658

253. export_MNXM1380
   D-Fructose [cytosol] → D-Fructose [extracellular space]

254. MNXR99711_e
   2 H+ [extracellular space] + Fumarate [extracellular space] → 2 H+ [cytosol] + Fumarate [cytosol]
   Genes: Soil763|Soil763.peg.2845

255. export_MNXM93
   Fumarate [cytosol] → Fumarate [extracellular space]

256. MNXR100023_e
   H2O [cytosol] + ATP [cytosol] + D-Galactose [extracellular space] → H+ [cytosol] + D-Galactose [cytosol] + ADP [cytosol] + Phosphate [cytosol]
   Genes: Soil763|Soil763.peg.326 or (Soil763|Soil763.peg.3292 and Soil763|Soil763.peg.3293)

257. export_MNXM390
   D-Galactose [cytosol] → D-Galactose [extracellular space]

258. MNXR100311_e
   D-Glyceraldehyde [extracellular space] ⇌ D-Glyceraldehyde [cytosol]
   Genes: Soil763|Soil763.peg.2295

259. export_MNXM435
   D-Glyceraldehyde [cytosol] → D-Glyceraldehyde [extracellular space]

260. MNXR100320_e
   H2O [cytosol] + ATP [cytosol] + Glycerol 3-phosphate [extracellular space] → H+ [cytosol] + Glycerol 3-phosphate [cytosol] + ADP [cytosol] + Phosphate [cytosol]
   Genes: Soil763|Soil763.peg.3291 or (Soil763|Soil763.peg.1276 and Soil763|Soil763.peg.1277 and Soil763|Soil763.peg.1278 and Soil763|Soil763.peg.3287)

261. export_MNXM66
   Glycerol 3-phosphate [cytosol] → Glycerol 3-phosphate [extracellular space]

262. MNXR100334_e
   H+ [extracellular space] + Glycolate [extracellular space] ⇌ H+ [cytosol] + Glycolate [cytosol]
   Genes: Soil763|Soil763.peg.2573 or Soil763|Soil763.peg.3278

263. export_MNXM222
   Glycolate [cytosol] → Glycolate [extracellular space]

264. MNXR100447_e
   H2O [cytosol] + ATP [cytosol] + Reduced glutathione [cytosol] → H+ [cytosol] + ADP [cytosol] + Phosphate [cytosol] + Reduced glutathione [extracellular space]
   Genes: Soil763|Soil763.peg.2484

265. MNXR100448_e
   H2O [cytosol] + ATP [cytosol] + Reduced glutathione [extracellular space] → H+ [cytosol] + Reduced glutathione [cytosol] + ADP [cytosol] + Phosphate [cytosol]
   Genes: (Soil763|Soil763.peg.1412 and Soil763|Soil763.peg.643) or (Soil763|Soil763.peg.1410 and Soil763|Soil763.peg.1412 and Soil763|Soil763.peg.1413) or (Soil763|Soil763.peg.1410 and Soil763|Soil763.peg.1412 and Soil763|Soil763.peg.1509) or (Soil763|Soil763.peg.1412 and Soil763|Soil763.peg.1413 and Soil763|Soil763.peg.643)

266. MNXR100494_e
   Hydrogen sulfide [extracellular space] ⇌ Hydrogen sulfide [cytosol]
   Genes: none (spontaneous)

267. export_MNXM89582
   Hydrogen sulfide [cytosol] → Hydrogen sulfide [extracellular space]

268. MNXR100748_e
   H+ [extracellular space] + Hypoxanthine [extracellular space] → H+ [cytosol] + Hypoxanthine [cytosol]
   Genes: Soil763|Soil763.peg.254

269. export_MNXM213
   Hypoxanthine [cytosol] → Hypoxanthine [extracellular space]

270. MNXR101024_e
   H2O [cytosol] + ATP [cytosol] + Lactose [extracellular space] → H+ [cytosol] + Lactose [cytosol] + ADP [cytosol] + Phosphate [cytosol]
   Genes: (Soil763|Soil763.peg.1014 and Soil763|Soil763.peg.1015) or (Soil763|Soil763.peg.1071 and Soil763|Soil763.peg.1072)

271. MNXR101026_e
   Lactose [cytosol] + H+ [extracellular space] → H+ [cytosol] + Lactose [extracellular space]
   Genes: Soil763|Soil763.peg.2134 or Soil763|Soil763.peg.3045

272. MNXR101277_e
   H+ [extracellular space] + L-Lactate [extracellular space] ⇌ H+ [cytosol] + L-Lactate [cytosol]
   Genes: Soil763|Soil763.peg.2573 or Soil763|Soil763.peg.3278

273. MNXR101278_e
   L-Lactate [cytosol] + H+ [extracellular space] → H+ [cytosol] + L-Lactate [extracellular space]
   Genes: Soil763|Soil763.peg.1371

274. MNXR101265_e
   H2O [cytosol] + ATP [cytosol] + L-Lysine [extracellular space] → H+ [cytosol] + ADP [cytosol] + L-Lysine [cytosol] + Phosphate [cytosol]
   Genes: Soil763|Soil763.peg.438 and Soil763|Soil763.peg.440

275. MNXR101267_e
   L-Lysine [cytosol] + H+ [extracellular space] → H+ [cytosol] + L-Lysine [extracellular space]
   Genes: Soil763|Soil763.peg.1686

276. MNXR101362_e
   H2O [cytosol] + ATP [cytosol] + Maltose [extracellular space] → H+ [cytosol] + Maltose [cytosol] + ADP [cytosol] + Phosphate [cytosol]
   Genes: Soil763|Soil763.peg.3291 or Soil763|Soil763.peg.938 or (Soil763|Soil763.peg.231 and Soil763|Soil763.peg.232) or (Soil763|Soil763.peg.233 and Soil763|Soil763.peg.3292) or (Soil763|Soil763.peg.3291 and Soil763|Soil763.peg.3293) or (Soil763|Soil763.peg.3292 and Soil763|Soil763.peg.3293)

277. export_MNXM165
   Maltose [cytosol] → Maltose [extracellular space]

278. MNXR101363_e
   Phosphoenolpyruvate [cytosol] + Maltose [extracellular space] → Pyruvate [cytosol] + Maltose 6'-phosphate [cytosol]
   Genes: Soil763|Soil763.peg.342

279. MNXR101352_e
   H2O [cytosol] + ATP [cytosol] + Maltoheptaose [extracellular space] → H+ [cytosol] + Maltoheptaose [cytosol] + ADP [cytosol] + Phosphate [cytosol]
   Genes: Soil763|Soil763.peg.231 and Soil763|Soil763.peg.232

280. export_MNXM61025
   Maltoheptaose [cytosol] → Maltoheptaose [extracellular space]

281. MNXR138586_e
   H2O [cytosol] + ATP [cytosol] + Melibiose [extracellular space] → H+ [cytosol] + ADP [cytosol] + Melibiose [cytosol] + Phosphate [cytosol]
   Genes: Soil763|Soil763.peg.3292 and Soil763|Soil763.peg.3293

282. MNXR138588_e
   Melibiose [cytosol] + H+ [extracellular space] → H+ [cytosol] + Melibiose [extracellular space]
   Genes: Soil763|Soil763.peg.2134 or Soil763|Soil763.peg.3045

283. MNXR101505_e
   H2O [cytosol] + ATP [cytosol] + Magnesium [extracellular space] → H+ [cytosol] + Magnesium [cytosol] + ADP [cytosol] + Phosphate [cytosol]
   Genes: Soil763|Soil763.peg.927

284. MNXR101508_e
   2 H+ [cytosol] + Magnesium [extracellular space] ⇌ Magnesium [cytosol] + 2 H+ [extracellular space]

285. MNXR101507_e
   Magnesium [cytosol] ⇌ Magnesium [extracellular space]
   Genes: Soil763|Soil763.peg.1366

286. MNXR101669_e
   Mn2+ [cytosol] + H+ [extracellular space] → H+ [cytosol] + Mn2+ [extracellular space]
   Genes: Soil763|Soil763.peg.247

287. MNXR101680_e
   H2O [cytosol] + ATP [cytosol] + Mn2+ [extracellular space] → H+ [cytosol] + Mn2+ [cytosol] + ADP [cytosol] + Phosphate [cytosol]
   Genes: Soil763|Soil763.peg.1676 or Soil763|Soil763.peg.1905 or (Soil763|Soil763.peg.1674 and Soil763|Soil763.peg.1675)

288. MNXR101681_e
   H+ [extracellular space] + Mn2+ [extracellular space] → H+ [cytosol] + Mn2+ [cytosol]
   Genes: Soil763|Soil763.peg.1657

289. MNXR103092_e
   H+ [extracellular space] + Propionate (n-C3:0) [extracellular space] → H+ [cytosol] + Propionate (n-C3:0) [cytosol]
   Genes: Soil763|Soil763.peg.2927

290. export_MNXM162260
   Propionate (n-C3:0) [cytosol] → Propionate (n-C3:0) [extracellular space]

291. MNXR103093_e
   Propionate (n-C3:0) [extracellular space] + Sodium [extracellular space] → Propionate (n-C3:0) [cytosol] + Sodium [cytosol]
   Genes: Soil763|Soil763.peg.2927

292. MNXR103210_e
   H2O [cytosol] + ATP [cytosol] + L-Proline [extracellular space] → H+ [cytosol] + L-Proline [cytosol] + ADP [cytosol] + Phosphate [cytosol]
   Genes: Soil763|Soil763.peg.1379 and Soil763|Soil763.peg.1380 and Soil763|Soil763.peg.1381 and Soil763|Soil763.peg.1382

293. MNXR103211_e
   H+ [extracellular space] + L-Proline [extracellular space] ⇌ H+ [cytosol] + L-Proline [cytosol]
   Genes: Soil763|Soil763.peg.2126 or Soil763|Soil763.peg.349

294. MNXR103213_c
   L-Proline [cytosol] ⇌ L-Proline [extracellular space]
   Genes: Soil763|Soil763.peg.349 or Soil763|Soil763.peg.1756 or Soil763|Soil763.peg.792 or Soil763|Soil763.peg.480

295. MNXR104034_e
   H2O [cytosol] + ATP [cytosol] + D-Ribose [extracellular space] → H+ [cytosol] + D-Ribose [cytosol] + ADP [cytosol] + Phosphate [cytosol]
   Genes: (Soil763|Soil763.peg.231 and Soil763|Soil763.peg.232) or (Soil763|Soil763.peg.2448 and Soil763|Soil763.peg.329) or (Soil763|Soil763.peg.325 and Soil763|Soil763.peg.326) or (Soil763|Soil763.peg.325 and Soil763|Soil763.peg.326 and Soil763|Soil763.peg.329 and Soil763|Soil763.peg.336)

296. MNXR104035_e
   H2O [cytosol] + D-Ribose [cytosol] + ATP [cytosol] → H+ [cytosol] + ADP [cytosol] + Phosphate [cytosol] + D-Ribose [extracellular space]
   Genes: Soil763|Soil763.peg.2448 and Soil763|Soil763.peg.329

297. export_MNXM242
   D-Ribose [cytosol] → D-Ribose [extracellular space]

298. MNXR104458_e
   H2O [cytosol] + ATP [cytosol] + Sulfite [extracellular space] → H+ [cytosol] + Sulfite [cytosol] + ADP [cytosol] + Phosphate [cytosol]
   Genes: Soil763|Soil763.peg.543

299. export_MNXM105630
   Sulfite [cytosol] → Sulfite [extracellular space]

300. MNXR104494_e
   H2O [cytosol] + ATP [cytosol] + Spermidine [extracellular space] → H+ [cytosol] + Spermidine [cytosol] + ADP [cytosol] + Phosphate [cytosol]
   Genes: Soil763|Soil763.peg.2705

301. MNXR104497_e
   Spermidine [cytosol] + H+ [extracellular space] → H+ [cytosol] + Spermidine [extracellular space]
   Genes: Soil763|Soil763.peg.1849

302. MNXR104620_e
   2 H+ [extracellular space] + Succinate [extracellular space] → 2 H+ [cytosol] + Succinate [cytosol]
   Genes: Soil763|Soil763.peg.2845

303. MNXR104623_e
   Succinate [cytosol] + H+ [extracellular space] → H+ [cytosol] + Succinate [extracellular space]

304. export_MNXM25
   Succinate [cytosol] → Succinate [extracellular space]

305. MNXR104849_e
   H2O [cytosol] + ATP [cytosol] + L-Threonine [extracellular space] → H+ [cytosol] + L-Threonine [cytosol] + ADP [cytosol] + Phosphate [cytosol]
   Genes: (Soil763|Soil763.peg.2995 and Soil763|Soil763.peg.2997) or (Soil763|Soil763.peg.2997 and Soil763|Soil763.peg.580 and Soil763|Soil763.peg.581)

306. MNXR104851_e
   L-Threonine [cytosol] + H+ [extracellular space] → H+ [cytosol] + L-Threonine [extracellular space]
   Genes: Soil763|Soil763.peg.897

307. MNXR104850_e
   H+ [extracellular space] + L-Threonine [extracellular space] ⇌ H+ [cytosol] + L-Threonine [cytosol]
   Genes: Soil763|Soil763.peg.2202

308. MNXR138881_e
   H2O [cytosol] + ATP [cytosol] + Trehalose [extracellular space] → H+ [cytosol] + ADP [cytosol] + Phosphate [cytosol] + Trehalose [cytosol]
   Genes: (Soil763|Soil763.peg.231 and Soil763|Soil763.peg.232) or (Soil763|Soil763.peg.3291 and Soil763|Soil763.peg.3293)

309. export_MNXM87661
   Trehalose [cytosol] → Trehalose [extracellular space]

310. MNXR138882_e
   Phosphoenolpyruvate [cytosol] + Trehalose [extracellular space] → Pyruvate [cytosol] + Alpha,alpha'-Trehalose 6-phosphate [cytosol]
   Genes: Soil763|Soil763.peg.342

311. MNXR105148_e
   H+ [extracellular space] + Uracil [extracellular space] → H+ [cytosol] + Uracil [cytosol]
   Genes: Soil763|Soil763.peg.447

312. export_MNXM158
   Uracil [cytosol] → Uracil [extracellular space]

313. MNXR115654_e
   H2O [cytosol] + ATP [cytosol] + D-Xylose [extracellular space] → H+ [cytosol] + ADP [cytosol] + Phosphate [cytosol] + D-Xylose [cytosol]
   Genes: Soil763|Soil763.peg.326 or (Soil763|Soil763.peg.1408 and Soil763|Soil763.peg.641) or (Soil763|Soil763.peg.231 and Soil763|Soil763.peg.232) or (Soil763|Soil763.peg.2695 and Soil763|Soil763.peg.2696 and Soil763|Soil763.peg.2697)

314. export_MNXM90941
   D-Xylose [cytosol] → D-Xylose [extracellular space]

315. MNXR134978_c
   H+ [extracellular space] + Butyrate [extracellular space] ⇌ H+ [cytosol] + Butyrate [cytosol]
   Genes: Soil763|Soil763.peg.2901

316. export_MNXM458
   Butyrate [cytosol] → Butyrate [extracellular space]